Exchange and demand reactions in an organism or community that the file does not name
Subsystem of SRR9274793.asm1 (Gibbons-Lab/2021_microbiome_course_data), a genome-scale metabolic model of an organism or community that the file does not name. It holds 232 reactions.

Boundary reactions, cytosol, leaves the system: 2-Octaprenyl-6-hydroxyphenol; P-Cresol; Lipoate (protein bound).
Boundary reactions, extracellular space, both ways: (S)-Propane-1,2-diol; 1,5-Diaminopentane; 2,5-diketo-D-gluconate; 2-Aminoethylphosphonate; 2-Dehydro-D-gluconate; N 2 methyl 3 5 dinitrophenyl 4 methyl 3 5 dinitroaniline; 2 methylpropanoic acid; 2-Phosphoglycolate; N N bis 3 5 dinitrotolyl amine; 3 methylbutanoic acid; 3-Oxoadipate; 4-Aminobutanoate; 4-Amino-5-hydroxymethyl-2-methylpyrimidine; 4-Hydroxy-benzyl alcohol; 4-Hydroxybenzoate; Trans 4 Hydroxy L proline; 5'-deoxyribose; L-alanine-L-glutamate; Alpha L Arabinan; L-Cysteate; 3 hydroxy 5Z 8Z tetradecedienic acid; D-Arabitol; L Arabinitol; Acetoacetate; Acetaldehyde; N-Acetyl-D-glucosamine; N-Acetyl-D-mannosamine; N-Acetylneuraminate; R Acetoin; Acetamide; Adenine; 2-Oxoglutarate; Beta-Alanine; Ala L asp L; Ala L glu L; D-Alanine; L-Alanine; N-Acetyl-D-glucosamine(anhydrous)N-Acetylmuramic acid; L-Arabinose; Alpha-L-Arabinan (3 subunits); Arbutin 6-phosphate; Arbutin; L-Arginine; L-Ascorbate; L-Asparagine; Arsenite; L-Aspartate; Beta Alaninamide; Biotin; Benzyl alcohol; Calcium; Cellobiose; Cys Gly; Choline; Chsterol c; N,N'-diacetylchitobiose; Citrate; Chloride; CO2; Carbon monoxide; Coenzyme A; Co2+; Creatine cytosol; L-Carnitine; Creatinine; Cytosine; Copper; L-Cysteine; Decanoate (n-C10:0); Dextrin; 4,5-dihydroxy-2,3-pentanedione; Deoxyribose; 1-deoxy-D-xylulose; Enterochelin; Ethanolamine; Fe2+; Iron (Fe3+); Fe(III)dicitrate; Ferrypyoverdine P putida KT2440 specific; Fe-enterobactin; Folate; D-Fructose; L-fuculose; Sn-Glycero-3-phosphocholine; Sn-Glycero-3-phosphoethanolamine; Glycerophosphoglycerol; Sn-Glycero-3-phospho-1-inositol; Glycerophosphoserine; Beta D-Galactose; D-Galactose; Galactomannan(n=4 repeat units mannose, alpha-1,4 man); Galactomannan(n=6 repeat units mannose, alpha-1,4 man); Galactitol; D-Glucosamine; Glycolaldehyde; D-Glucose; Alpha D-glucose; D-Glucarate; L-Glutamine; L-Glutamate; Beta-1,3/1,4-glucan (Barley, n=4, Glc beta1->3,4 Glc); Beta-1,3/1,4-glucan (Barley, n=6, Glc beta1->3,4 Glc); Glutarate; Gly asn L; Gly asp L; Glycine; Gly glu L; Gly pro L C7H12N2O3; D-Glyceraldehyde; Glycine betaine; Glycerol 3-phosphate; Glycerol; Glycolate; Reduced glutathione; Guanine; Hydrogen; H2O; Hydrogen sulfide; H+; Bicarbonate; Hexanesulfonate; 3-[(3aS,4S,5R,7aS)-5-hydroxy-7a-methyl-1-oxo-octahydro-1H-indene-4-carboxylate; L-Histidine; L-Homoserine; Hexanoate (n-C6:0); Hypoxanthine; Isobutanol; Isocitrate; Indole 3 acetaldehyde; L-Isoleucine; Indole 3 acetate; Myo-Inositol; Iron bound extracellular staphyloferrin A; Iron bound extracellular staphyloferrin B; Potassium; Lactose; L-Leucine; Lipoate; Laminaribiose; L-Lysine; D-Malate; L-Malate; Maltose; Maltoheptaose; Maltohexaose; Maltotriose; Maltotetraose; D-Mannose; Mannobiose (beta-1,4); Mannotriose (beta-1,4).
Boundary reactions, extracellular space, both ways: Melibiose; Methanol; Met L ala L C8H16N2O3S; D-Methionine; L-Methionine; L methionine R oxide; L Methionine S oxide; L-methionine-R-sulfoxide; L-Methionine Sulfoxide; Magnesium; S-Methyl-L-methionine; Manganese; D-Mannitol 1-phosphate; D-Mannitol; Molybdate; Methanesulfonate; Ammonium; Nitrite; Nitrate; O2; Octanoate (n-C8:0); Ornithine; Oxalate; Phenylacetaldehyde; Phenylethyl alcohol; Phenethylamine; L-Phenylalanine; Protoheme; Phosphate; Propionate (n-C3:0); Propanoyl phosphate; Diphosphate; L-Proline; Proline-histidine-glutamine tripeptide; Putrescine; Pyoverdine P putida specific; Raffinose; Ribitol; D-Ribose; Riboflavin C17H20N4O6; L-Rhamnose; Sulfur; Salmochelin-S4; Salmochelin-S4-Fe-III; D-Sorbitol; Selenate; D-Serine; L-Serine; Serine-glutamine-glycine tripeptide; Shikimate; Selenite; Sulfite; Sulfate; Spermidine; Staphyloferrin A; Staphyloferrin B; Sucrose; L-tartrate; Taurine; Tetrathionate; Thiamin; L-Threonine; 2 4 6 Trinitrotoluene; Trehalose; L-Tryptophan; Thiosulfate; L-Tyrosine; Undecaprenyl diphosphate; Undecaprenyl phosphate; Uracil; Urate; Urea; L-Valine; Xanthine; Xylotriose; D-Xylose; Xylan (4 backbone units, 1 glcur side chain); Xylobiose; Zinc.